AGORA2 Salmonella enterica subsp enterica serovar Paratyphi B str SPB7: Squalene and cholesterol synthesis
Organism: Salmonella enterica subsp enterica serovar Paratyphi B str SPB7
4 reactions and 7 genes.

1. Diphosphomevalonate Decarboxylase, Cytosol
   (R)-5-Diphosphomevalonate + ATP → ADP + Carbon dioxide + Isopentenyl diphosphate + hydrogenphosphate  (cytosol)
   Genes: WP_000137623.1
   MetaNetX MNXR68753

2. Isopentenyl-Diphosphate D-Isomerase, EC 5.3.3.2
   Isopentenyl diphosphate ⇌ Dimethylallyl diphosphate  (cytosol)
   Genes: WP_000133985.1 or SPAB_RS15400
   Rhea 23287; KEGG R01123; MetaNetX MNXR100796

3. (2E,6E)-farnesyl-diphosphate diphosphate-lyase(alpha-farnesene-forming)
   Farnesyl diphosphate ⇌ alpha-Farnesene + Diphosphate  (cytosol)
   Genes: WP_000918456.1 or SPAB_RS02410

4. Mevalonate Kinase (ATP) Cytosol
   ATP + (R)-mevalonate → (R)-5-phosphonatomevalonate(3-) + ADP + proton  (cytosol)
   Genes: SPAB_RS20505 or WP_001219273.1
   MetaNetX MNXR3507

Genes: WP_000137623.1, WP_000918456.1, SPAB_RS02410, WP_000133985.1, SPAB_RS15400, SPAB_RS20505, WP_001219273.1